Ochrobactrum_A_rhizosphaerae_MAG_01_testmultiplegenomes (TheMEMOLab/SalmonMicrobialGenomeAtlas_SMGA): Tryptophan metabolism
Organism: an organism or community that the file does not name
10 reactions and 11 genes.

reaction | equation | compartment | EC | gene rule | PMID
Acetyl Coenzyme A C-Acetyltransferase | 2 Acetyl-CoA ⇌ Acetoacetyl-CoA + CoA | cytosol | 2.3.1.9 | (Ochrobactrum_A_rhizosphaerae_MAG_01__testmultiplegenomes.RAST.CDS.1923 or Ochrobactrum_A_rhizosphaerae_MAG_01__testmultiplegenomes.RAST.CDS.762 or Ochrobactrum_A_rhizosphaerae_MAG_01__testmultiplegenomes.RAST.CDS.2730) or Ochrobactrum_A_rhizosphaerae_MAG_01__testmultiplegenomes.RAST.CDS.1923 | -
anthranilate synthase | chorismate + L-glutamine → anthranilate + L-glutamate + H+ + Pyruvate | cytosol | 4.1.3.27 | Ochrobactrum_A_rhizosphaerae_MAG_01__testmultiplegenomes.RAST.CDS.1324 and Ochrobactrum_A_rhizosphaerae_MAG_01__testmultiplegenomes.RAST.CDS.1324 | -
anthranilate phosphoribosyltransferase | anthranilate + 5-Phospho-alpha-D-ribose 1-diphosphate → Diphosphate + N-(5-Phospho-D-ribosyl)anthranilate | cytosol | 2.4.2.18 | Ochrobactrum_A_rhizosphaerae_MAG_01__testmultiplegenomes.RAST.CDS.2995 | -
phosphoribosylanthranilate isomerase | N-(5-Phospho-D-ribosyl)anthranilate ⇌ 1-(2-Carboxyphenylamino)-1-deoxy-D-ribulose 5-phosphate | cytosol | 5.3.1.24 | Ochrobactrum_A_rhizosphaerae_MAG_01__testmultiplegenomes.RAST.CDS.905 | -
indole-3-glycerol-phosphate synthase | 1-(2-Carboxyphenylamino)-1-deoxy-D-ribulose 5-phosphate + H+ → C-(3-Indolyl)-glycerol 3-phosphate + CO2 + H2O | cytosol | 4.1.1.48 | Ochrobactrum_A_rhizosphaerae_MAG_01__testmultiplegenomes.RAST.CDS.2994 | -
tryptophan synthase (indoleglycerol phosphate) | C-(3-Indolyl)-glycerol 3-phosphate + L-serine → Glyceraldehyde 3-phosphate + H2O + L-tryptophan | cytosol | 4.2.1.20 | Ochrobactrum_A_rhizosphaerae_MAG_01__testmultiplegenomes.RAST.CDS.904 and Ochrobactrum_A_rhizosphaerae_MAG_01__testmultiplegenomes.RAST.CDS.902 | -
(1S,2R)-1-C-(indol-3-yl)glycerol 3-phosphate | C-(3-Indolyl)-glycerol 3-phosphate ⇌ Glyceraldehyde 3-phosphate + Indole | cytosol | - | Ochrobactrum_A_rhizosphaerae_MAG_01__testmultiplegenomes.RAST.CDS.902 and Ochrobactrum_A_rhizosphaerae_MAG_01__testmultiplegenomes.RAST.CDS.904 | -
tryptophan synthase (indole) | Indole + L-serine → H2O + L-tryptophan | cytosol | 4.2.1.122, 4.2.1.20 | Ochrobactrum_A_rhizosphaerae_MAG_01__testmultiplegenomes.RAST.CDS.904 and Ochrobactrum_A_rhizosphaerae_MAG_01__testmultiplegenomes.RAST.CDS.902 | -
anthranilate synthase 2 | chorismate + Ammonium → anthranilate + H2O + H+ + Pyruvate | cytosol | 4.1.3.27 | Ochrobactrum_A_rhizosphaerae_MAG_01__testmultiplegenomes.RAST.CDS.1324 and Ochrobactrum_A_rhizosphaerae_MAG_01__testmultiplegenomes.RAST.CDS.1324 | -
indolepyruvate ferredoxin oxidoreductase | CoA + Oxidized ferredoxin + H+ + Indolepyruvate ⇌ CO2 + Reduced ferredoxin + S-2-(indol-3-yl)acetyl-CoA | cytosol | - | Ochrobactrum_A_rhizosphaerae_MAG_01__testmultiplegenomes.RAST.CDS.1244 or Ochrobactrum_A_rhizosphaerae_MAG_01__testmultiplegenomes.RAST.CDS.1245 | -